Starch and sucrose metabolism in Agathobacter rectalis ATCC 33656
Subsystem of 515619.6 (emmamglass/Bacterial_Pathogens_GENRE_Database), a genome-scale metabolic model of Agathobacter rectalis ATCC 33656. It holds 20 reactions and 60 genes.
The model file names no subsystems; reactions are grouped by the subsystem or pathway that their identifiers have in BiGG, VMH, KEGG or MetaCyc, so a group may be only a fragment of its pathway.
The model names genes by KEGG entries, such as paef:R50345_22130. These are probably homologs, not this organism's own genes.

1. D-xylose xylohydrolase, EC 3.2.1.37
   H2O => beta-D-Xylose  (cytosol)
   Genes: paef:R50345_22130 or hol:HORIV_58920 or roc:HF520_00670 or pmw:B2K_08645 or eav:EH197_02955 or pih:UB51_19140 or pib:BBD41_01295 or tpi:TREPR_1328 or ccb:Clocel_1431 or paea:R70723_24165 or ecas:ECBG_00066 or ere:EUBREC_1042 or cbk:CLL_A0691 or plen:EIM92_01995

2. Cyclomaltodextrin dextrin-hydrolase (decyclizing), EC 3.2.1.54
   Cyclomaltodextrin + H2O <=> Maltodextrin  (cytosol)
   Genes: ere:EUBREC_1186 or ere:EUBREC_3295 or ert:EUR_14770 or ere:EUBREC_1014 or rch:RUM_22620

3. Glycoside Hydrolase Family 77 Protein, Located In Cytosol, EC 2.4.1.25
   Maltose <=> D-Glucose + Amylose  (cytosol)
   Genes: rix:RO1_25150 or ere:EUBREC_0541 or era:ERE_28420

4. D-Glucoside glucohydrolase, EC 3.2.1.21
   D-Glucoside + H2O <=> ROH + D-Glucose  (cytosol)
   Genes: ere:EUBREC_1044 or ere:EUBREC_2879 or now:GBF35_11770 or pms:KNP414_03467 or noa:BKM31_32915 or ere:EUBREC_2820

5. 1,4-alpha-D-Glucan:orthophosphate alpha-D-glucosyltransferase, EC 2.4.1.1
   Glucose-1-phosphate + Amylose <=> Phosphate + Starch  (cytosol)
   Genes: rix:RO1_25150 or ere:EUBREC_2426 or ere:EUBREC_1843 or let:O77CONTIG1_04657 or ere:EUBREC_0541 or era:ERE_28420 or ere:EUBREC_1054

6. R09995
   Starch + H2O <=> TRHL  (cytosol)
   Genes: ere:EUBREC_1819 or ere:EUBREC_2964

7. alpha-maltose 1-phosphate:(1->4)-alpha-D-glucan 4-alpha-D-maltosyltransferase, EC 2.4.99.16
   4-O-alpha-D-glucopyranosyl-1-O-phosphonato-alpha-D-glucopyranose <=> Phosphate + 2 Amylose  (cytosol)
   Genes: pbp:STSP1_00166

8. maltose glucohydrolase, EC 3.2.1.20
   H2O + Maltose <=> 2 ALPHA-D-GLUCOSE  (cytosol)
   Genes: ere:EUBREC_0500 or ere:EUBREC_3678 or gwc:GWCH70_0704

9. R06088, EC 3.2.1.20, 3.2.1.26, 3.2.1.48
   H2O + Sucrose <=> FRUCTOSE + ALPHA-D-GLUCOSE  (cytosol)
   Genes: ere:EUBREC_0500 or ere:EUBREC_0282 or ere:EUBREC_2592 or ere:EUBREC_3678 or ere:EUBREC_0257 or gwc:GWCH70_0704

10. Isomaltose 6-alpha-D-glucanohydrolase, EC 3.2.1.10
   Brachiose + H2O <=> beta-D-Glucose + ALPHA-D-GLUCOSE  (cytosol)
   Genes: ere:EUBREC_0891 or cbe:Cbei_0735

11. Cellobiose:Phosphate Alpha-D-Glucosyltransferase, EC 2.4.1.20
   Glucose-1-phosphate + beta-D-Glucose => beta-Cellobiose + Phosphate  (cytosol)
   Genes: ere:EUBREC_1072 or ere:EUBREC_2816

12. Cellobiose Glucohydrolase, EC 3.2.1.21
   CELB + H2O <=> 2 beta-D-Glucose  (cytosol)
   Genes: ere:EUBREC_1044 or ere:EUBREC_2879 or now:GBF35_11770 or pms:KNP414_03467 or noa:BKM31_32915 or ere:EUBREC_2820

13. Hexokinase, EC 2.7.1.1, 2.7.1.4
   ATP + FRUCTOSE <=> ADP + H+ + 6-O-phosphonato-beta-D-fructofuranose  (cytosol)
   Genes: ere:EUBREC_1413 or ere:EUBREC_0258

14. 1,4-alpha-D-glucan glucohydrolase, EC 3.2.1.21, 3.2.1.3
   H2O => beta-D-Glucose  (cytosol)
   Genes: ere:EUBREC_1044 or ere:EUBREC_2879 or now:GBF35_11770 or pms:KNP414_03467 or noa:BKM31_32915 or ere:EUBREC_2820

15. beta-D-Glucose 1-phosphate 1,6-phosphomutase, EC 5.4.2.6
   beta-D-Glucose 1-phosphate <=> beta-D-Glucose 6-phosphate  (cytosol)
   Genes: esu:EUS_01420

16. Beta-Fructofuranosidase, EC 3.2.1.26
   6-Phosphosucrose + H2O <=> D-glucose-6-phosphate + D-Fructose  (cytosol)
   Genes: ere:EUBREC_0282 or ere:EUBREC_0257

17. Sucrose:Phosphate Alpha-D-Glucosyltransferase, EC 2.4.1.7
   Phosphate + Sucrose <=> D-Fructose + Glucose-1-phosphate  (cytosol)
   Genes: ere:EUBREC_0490

18. Adenosine Diphosphate Glucose Pyrophosphorylase, EC 2.7.7.27
   ATP + Glucose-1-phosphate => PPi + ADPglucose  (cytosol)
   Genes: ere:EUBREC_0451 or ere:EUBREC_2216 or ere:EUBREC_2215 or ere:EUBREC_0452

19. Protein-N(pai)-phosphohistidine:sugar N(pai)-phosphotransferase, EC 2.7.1.69
   Maltose + Protein N-pros-phosphohistidine <=> maltose-6-phosphate + Protein histidine  (cytosol)
   Genes: caer:CSV91_06825

20. UDP-glucose:glycogen 4-alpha-D-glucosyltransferase, EC 2.4.1.11, 2.4.1.12, 2.4.1.168
   UDP => UDP-glucose  (cytosol)
   Genes: rin:ACS15_2520 or pgo:FSB84_11040 or coh:EAV92_06385 or dgi:Desgi_4560 or bha:BH3376 or dni:HX89_10875

Genes: paef:R50345_22130, hol:HORIV_58920, roc:HF520_00670, pmw:B2K_08645, eav:EH197_02955, pih:UB51_19140, pib:BBD41_01295, tpi:TREPR_1328, ccb:Clocel_1431, paea:R70723_24165, ecas:ECBG_00066, ere:EUBREC_1042, cbk:CLL_A0691, plen:EIM92_01995, ere:EUBREC_1819, ere:EUBREC_2964, ere:EUBREC_1186, ere:EUBREC_3295, ert:EUR_14770, ere:EUBREC_1014, rch:RUM_22620, rix:RO1_25150, ere:EUBREC_2426, ere:EUBREC_1843, let:O77CONTIG1_04657, ere:EUBREC_0541, era:ERE_28420, ere:EUBREC_1054, ere:EUBREC_0500, ere:EUBREC_3678, gwc:GWCH70_0704, ere:EUBREC_0282, ere:EUBREC_2592, ere:EUBREC_0257, ere:EUBREC_1413, ere:EUBREC_0258, ere:EUBREC_1072, ere:EUBREC_2816, ere:EUBREC_1044, ere:EUBREC_2879, now:GBF35_11770, pms:KNP414_03467, noa:BKM31_32915, ere:EUBREC_2820, ere:EUBREC_0451, ere:EUBREC_2216, ere:EUBREC_2215, ere:EUBREC_0452, esu:EUS_01420, caer:CSV91_06825, ere:EUBREC_0891, cbe:Cbei_0735, rin:ACS15_2520, pgo:FSB84_11040, coh:EAV92_06385, dgi:Desgi_4560, bha:BH3376, dni:HX89_10875, pbp:STSP1_00166, ere:EUBREC_0490